One subsystem of Lahtvee2016 - Automatically generated model for S. cerevisiae - temp36_2 (BioModels MODEL1511100026), a genome-scale metabolic model of Saccharomyces cerevisiae: 10 reactions.

reaction | equation | compartment | EC | gene rule | PMID
Farnesene synthase | 2-trans,6-trans-farnesyl diphosphate → diphosphate + beta-farnesene | cytosol | - | - | -
3-hydroxy-3-methylglutaryl-coenzyme A reductase 1 | 2 NADH + (S)-3-hydroxy-3-methylglutaryl-CoA → 2 NAD(+) + coenzyme A + (R)-mevalonate | cytosol | 1.1.1.34 | - | -
Acetaldehyde dehydrogenase (acetylating) | NAD(+) + coenzyme A + acetaldehyde → NADH + acetyl-CoA | cytosol | - | - | -
phosphotransacetylase | coenzyme A + acetyl phosphate ⇌ acetyl-CoA + phosphate | cytosol | - | - | -
Farnesene synthesis (NADH) | 9 ATP + 6 NADH + 9 acetyl-CoA + 3 H2O → 9 ADP + 6 NAD(+) + 9 coenzyme A + 3 CO2 + 3 phosphate + 3 diphosphate + beta-farnesene | cytosol | - | - | -
Farnesene synthesis (NADPH) | 9 ATP + 6 NADPH + 9 acetyl-CoA + 3 H2O → 9 ADP + 6 NADP(+) + 9 coenzyme A + 3 CO2 + 3 phosphate + 3 diphosphate + beta-farnesene | cytosol | - | - | -
phosphoketolase | D-xylulose 5-phosphate + phosphate → D-glyceraldehyde 3-phosphate + H2O + acetyl phosphate | cytosol | - | - | -
diphosphate-fructose-6-phosphate 1-phosphotransferase | beta-D-fructofuranose 6-phosphate + diphosphate → beta-D-fructofuranose 1,6-bisphosphate + phosphate | cytosol | - | - | -
Second phosphoketolase | beta-D-fructofuranose 6-phosphate + phosphate → D-erythrose 4-phosphate + H2O + acetyl phosphate | cytosol | - | - | -
Boundary reactions, cytosol, leaves the system: beta-farnesene.

Subsystem: For modelling purposes